One subsystem of EMBL GEMs Arthrobacter castelli DSM 16402, a genome-scale metabolic model of Arthrobacter castelli DSM 16402: 3 reactions and 2 genes.
The model file names no subsystems; reactions are grouped by the subsystem or pathway that their identifiers have in BiGG, VMH, KEGG or MetaCyc, so a group may be only a fragment of its pathway.

- H+ [extracellular space] + Ribitol [extracellular space] => H+ [cytosol] + Ribitol [cytosol]. Ribitol transport in via proton symporter, encoded by WP_051298753.1.
- NAD+ + Ribitol <=> H+ + NADH + D-Ribulose in the cytosol. Ribitol dehydrogenase (EC 1.1.1.56), no gene assigned.
- ATP + D-Ribulose => ADP + H+ + D-Ribulose 5-phosphate in the cytosol. RBK Dr (EC 2.7.1.16, 2.7.1.47), encoded by WP_081416651.1.

Subsystem: Pentose and glucuronate interconversions